Inositol phosphate metabolism in Alistipes onderdonkii (metagenomic species pangenome msp_0032)
Subsystem of Gut microbiome atlas model msp_0032, a genome-scale metabolic model of Alistipes onderdonkii (metagenomic species pangenome msp_0032). It holds 5 reactions.
The model file names no subsystems; reactions are grouped by the subsystem or pathway that their identifiers have in BiGG, VMH, KEGG or MetaCyc, so a group may be only a fragment of its pathway.

1. myo-Inositol 4-phosphate phosphahydrolase (rxn00882), EC 3.1.3.25
   H2O + Inositol 4-phosphate => Phosphate + H+ + L-Inositol  (cytosol)

2. 2,4,6/3,5-Pentahydroxycyclohexanone hydro-lyase (rxn02007), EC 4.2.1.44
   2-Inosose => H2O + DKDI  (cytosol)

3. 1-Phosphatidyl-D-myo-inositol inositolphosphohydrolase (rxn06362), EC 3.1.4.3, 4.6.1.13
   H2O + 1-Phosphatidyl-myo-inositol => Inositol 1-phosphate + 1,2-Diacyl-sn-glycerol  (cytosol)

4. myo-Inositol 1-phosphate phosphahydrolase (rxn00881), EC 3.1.3.25
   H2O + Inositol 1-phosphate => Phosphate + H+ + L-Inositol  (cytosol)

5. ATP:1-Phosphatidyl-1D-myo-inositol 4-phosphotransferase (rxn06365), EC 2.7.1.67
   ATP + 1-Phosphatidyl-myo-inositol => ADP + Phosphatidylinositol 4-phosphate  (cytosol)